Transport, Outer Membrane Porin in Lysinibacillus fusiformis RB 21
Subsystem of EMBL GEMs Lysinibacillus fusiformis RB 21, a genome-scale metabolic model of Lysinibacillus fusiformis RB 21. It holds 79 reactions and 1 gene.
The model file names no subsystems; reactions are grouped by the subsystem or pathway that their identifiers have in BiGG, VMH, KEGG or MetaCyc, so a group may be only a fragment of its pathway.

reaction | equation | compartment | EC | gene rule | PMID
23cAMP transport via diffusion (extracellular to periplasm) | 2',3'-Cyclic AMP [extracellular space] ⇌ 2',3'-Cyclic AMP [periplasm] | several | - | - | -
23cCMP transport via diffusion (extracellular to periplasm) | 2',3'-Cyclic CMP [extracellular space] ⇌ 2',3'-Cyclic CMP [periplasm] | several | - | - | -
23cGMP transport via diffusion (extracellular to periplasm) | 2',3'-Cyclic GMP [extracellular space] ⇌ 2',3'-Cyclic GMP [periplasm] | several | - | - | -
23cUMP transport via diffusion (extracellular to periplasm) | 2',3'-Cyclic UMP [extracellular space] ⇌ 2',3'-Cyclic UMP [periplasm] | several | - | - | -
LalaDgluMdap (tripeptide) transport via diffusion (extracellular to periplasm) | L-alanine-D-glutamate-meso-2,6-diaminoheptanedioate [extracellular space] ⇌ L-alanine-D-glutamate-meso-2,6-diaminoheptanedioate [periplasm] | several | - | - | -
LalaDgluMdapDala (pentapeptide) transport via diffusion (extracellular to periplasm) | L-alanine-D-glutamate-meso-2,6-diaminoheptanedioate-D-alanine [extracellular space] ⇌ L-alanine-D-glutamate-meso-2,6-diaminoheptanedioate-D-alanine [periplasm] | several | - | - | -
N-acetylmuramate transport via diffusion (extracellular to periplasm) | N-Acetylmuramate [extracellular space] → N-Acetylmuramate [periplasm] | several | - | - | -
Acetate transport via diffusion (extracellular to periplasm) | Acetate [extracellular space] ⇌ Acetate [periplasm] | several | - | motB [WP_008173542_1] | -
L-alanine transport via diffusion (extracellular to periplasm) | L-Alanine [extracellular space] ⇌ L-Alanine [periplasm] | several | - | - | -
Allantoin transport via diffusion (extracellular to periplasm) | Allantoin [extracellular space] ⇌ Allantoin [periplasm] | several | - | - | -
GlcNAc-anhMurNAc transport via diffusion (extracellular to periplasm) | N-Acetyl-D-glucosamine(anhydrous)N-Acetylmuramic acid [extracellular space] ⇌ N-Acetyl-D-glucosamine(anhydrous)N-Acetylmuramic acid [periplasm] | several | - | - | -
L-arabinose transport via diffusion (extracellular to periplasm) | L-Arabinose [extracellular space] ⇌ L-Arabinose [periplasm] | several | - | - | -
L-arginine transport via diffusion (extracellular to periplasm) | L-Arginine [extracellular space] ⇌ L-Arginine [periplasm] | several | - | - | -
Arsenite transport via diffusion (extracellular to periplasm) | Arsenite [extracellular space] ⇌ Arsenite [periplasm] | several | - | - | -
L-aspartate transport via diffusion (extracellular to periplasm) | L-Aspartate [extracellular space] ⇌ L-Aspartate [periplasm] | several | - | - | -
Beta-alanine transport via diffusion (extracellular to periplasm) | Beta-Alanine [extracellular space] ⇌ Beta-Alanine [periplasm] | several | - | - | -
Butyrate transport via diffusion (extracellular to periplasm) | Butyrate (n-C4:0) [extracellular space] ⇌ Butyrate (n-C4:0) [periplasm] | several | - | motB [WP_008173542_1] | -
Calcium (Ca+2) transport via diffusion (extracellular to periplasm) | Calcium [extracellular space] ⇌ Calcium [periplasm] | several | 3.6.3.8 | motB [WP_008173542_1] | -
Cadmium (Cd+2) transport via diffusion (extracellular to periplasm) | Cadmium [extracellular space] ⇌ Cadmium [periplasm] | several | - | motB [WP_008173542_1] | -
L-Cysteinylglycine transport via diffusion (extracellular to periplasm) | Cys-Gly [extracellular space] ⇌ Cys-Gly [periplasm] | several | - | - | -
Chloride (Cl-1) transport via diffusion (extracellular to periplasm) | Chloride [extracellular space] ⇌ Chloride [periplasm] | several | - | motB [WP_008173542_1] | -
CO2 transport via diffusion (extracellular to periplasm) | CO2 [extracellular space] ⇌ CO2 [periplasm] | several | - | motB [WP_008173542_1] | -
Cobalt (Co+2) transport via diffusion (extracellular to periplasm) | Co2+ [extracellular space] ⇌ Co2+ [periplasm] | several | - | motB [WP_008173542_1] | -
L-carnitine transport via diffusion (extracellular to periplasm) | L-Carnitine [extracellular space] ⇌ L-Carnitine [periplasm] | several | - | - | -
Copper (Cu+2) transport via diffusion (extracellular to periplasm) | Cu2+ [extracellular space] ⇌ Cu2+ [periplasm] | several | - | motB [WP_008173542_1] | -
Copper (Cu+1) transport via diffusion (extracellular to periplasm) | Cu+ [extracellular space] ⇌ Cu+ [periplasm] | several | - | motB [WP_008173542_1] | -
Decanoate transport via diffusion (extracellular to periplasm) | Decanoate (n-C10:0) [extracellular space] ⇌ Decanoate (n-C10:0) [periplasm] | several | - | - | -
D-serine transport via diffusion (extracellular to periplasm) | D-Serine [extracellular space] ⇌ D-Serine [periplasm] | several | - | - | -
Ethanol transport via diffusion (extracellular to periplasm) | Ethanol [extracellular space] ⇌ Ethanol [periplasm] | several | - | motB [WP_008173542_1] | -
Iron (II) transport via diffusion (extracellular to periplasm) | Fe2+ [extracellular space] ⇌ Fe2+ [periplasm] | several | - | motB [WP_008173542_1] | -
Iron (III) transport via diffusion (extracellular to periplasm) | Fe3+ [extracellular space] ⇌ Fe3+ [periplasm] | several | - | motB [WP_008173542_1] | -
Formate transport via diffusion (extracellular to periplasm) | Formate [extracellular space] ⇌ Formate [periplasm] | several | - | motB [WP_008173542_1] | -
D-fructose transport via diffusion (extracellular to periplasm) | D-Fructose [extracellular space] ⇌ D-Fructose [periplasm] | several | - | - | -
Fumarate transport via diffusion (extracellular to periplasm) | Fumarate [extracellular space] ⇌ Fumarate [periplasm] | several | - | - | -
D-galactarte transport via diffusion (extracellular to periplasm) | D-Galactarate [extracellular space] ⇌ D-Galactarate [periplasm] | several | - | - | -
D-glucarate transport via diffusion (extracellular to periplasm) | D-Glucarate [extracellular space] ⇌ D-Glucarate [periplasm] | several | - | - | -
Glucose transport via diffusion (extracellular to periplasm) | D-Glucose [extracellular space] ⇌ D-Glucose [periplasm] | several | - | - | -
D-glucuronat transport via diffusion (extracellular to periplasm) | D-Glucuronate [extracellular space] ⇌ D-Glucuronate [periplasm] | several | - | motB [WP_008173542_1] | -
Glycerol-3-phosphate transport via diffusion (extracellular to periplasm) | Glycerol 3-phosphate [extracellular space] ⇌ Glycerol 3-phosphate [periplasm] | several | - | - | -
Glycerol transport via diffusion (extracellular to periplasm) | Glycerol [extracellular space] ⇌ Glycerol [periplasm] | several | - | motB [WP_008173542_1] | -
Glycine transport via diffusion (extracellular to periplasm) | Glycine [extracellular space] ⇌ Glycine [periplasm] | several | - | - | -
Guanosine transport via diffusion (extracellular to periplasm) | Guanosine [extracellular space] ⇌ Guanosine [periplasm] | several | - | - | -
H2O transport via diffusion (extracellular to periplasm) | H2O [extracellular space] ⇌ H2O [periplasm] | several | - | motB [WP_008173542_1] (can also be spontaneous) | -
Hydrogen transport via diffusion (extracellular to periplasm) | H2 [extracellular space] ⇌ H2 [periplasm] | several | - | motB [WP_008173542_1] | -
Proton transport via diffusion (extracellular to periplasm) | H+ [extracellular space] ⇌ H+ [periplasm] | several | - | motB [WP_008173542_1] | -
Hypoxanthine transport via diffusion (extracellular to periplasm) | Hypoxanthine [extracellular space] ⇌ Hypoxanthine [periplasm] | several | - | motB [WP_008173542_1] | -
L-isoleucine transport via diffusion (extracellular to periplasm) | L-Isoleucine [extracellular space] ⇌ L-Isoleucine [periplasm] | several | - | motB [WP_008173542_1] | -
L-alanyl-L-glutamate transport via diffusion (extracellular to periplasm) | L-alanine-L-glutamate [extracellular space] ⇌ L-alanine-L-glutamate [periplasm] | several | - | - | -
L-leucine transport via diffusion (extracellular to periplasm) | L-Leucine [extracellular space] ⇌ L-Leucine [periplasm] | several | - | motB [WP_008173542_1] | -
L-lysine transport via diffusion (extracellular to periplasm) | L-Lysine [extracellular space] ⇌ L-Lysine [periplasm] | several | - | motB [WP_008173542_1] | -
D-Malate transport via diffusion (extracellular to periplasm) | D-Malate [extracellular space] ⇌ D-Malate [periplasm] | several | - | - | -
Methanol transport via diffusion (extracellular to periplasm) | Methanol [extracellular space] ⇌ Methanol [periplasm] | several | - | motB [WP_008173542_1] | -
Magnesium (Mg+2) transport via diffusion (extracellular to periplasm) | Magnesium [extracellular space] ⇌ Magnesium [periplasm] | several | - | motB [WP_008173542_1] | -
Manganese (Mn+2) transport via diffusion (extracellular to periplasm) | Mn2+ [extracellular space] ⇌ Mn2+ [periplasm] | several | - | motB [WP_008173542_1] | -
Molybdate transport via diffusion (extracellular to periplasm) | Molybdate [extracellular space] ⇌ Molybdate [periplasm] | several | - | motB [WP_008173542_1] | -
Methanesulfonate transport via diffusion (extracellular to periplasm) | Methanesulfonate [extracellular space] ⇌ Methanesulfonate [periplasm] | several | - | motB [WP_008173542_1] | -
Sodium transport via diffusion (extracellular to periplasm) | Sodium [extracellular space] ⇌ Sodium [periplasm] | several | - | motB [WP_008173542_1] | -
Ammonia transport via diffusion (extracellular to periplasm) | Ammonium [extracellular space] ⇌ Ammonium [periplasm] | several | - | motB [WP_008173542_1] (can also be spontaneous) | -
Nickel transport via diffusion (extracellular to periplasm) | Nickel [extracellular space] ⇌ Nickel [periplasm] | several | - | motB [WP_008173542_1] | -
Nitrite transport via diffusion (extracellular to periplasm) | Nitrite [extracellular space] ⇌ Nitrite [periplasm] | several | - | motB [WP_008173542_1] | -
Nitrate transport via diffusion (extracellular to periplasm) | Nitrate [extracellular space] ⇌ Nitrate [periplasm] | several | - | motB [WP_008173542_1] | -
Oxaloacetate transport via diffusion extracellular to periplasm | Oxaloacetate [extracellular space] ⇌ Oxaloacetate [periplasm] | several | 5.3.2.2 | - | -
Octanoate transport via diffusion (extracellular to periplasm) | Octanoate (n-C8:0) [extracellular space] ⇌ Octanoate (n-C8:0) [periplasm] | several | - | - | -
Orotate transport via diffusion (extracellular to periplasm) | Orotate [extracellular space] ⇌ Orotate [periplasm] | several | - | - | -
Phosphate transport via diffusion (extracellular to periplasm) | Phosphate [extracellular space] ⇌ Phosphate [periplasm] | several | - | motB [WP_008173542_1] | -
Pantothenate transport via diffusion (extracellular to periplasm) | (R)-Pantothenate [extracellular space] ⇌ (R)-Pantothenate [periplasm] | several | - | - | -
Propionate transport via diffusion | Propionate (n-C3:0) [extracellular space] ⇌ Propionate (n-C3:0) [periplasm] | several | - | motB [WP_008173542_1] | -
L-Prolinylglycine transport via diffusion (extracellular to periplasm) | L-Prolinylglycine [extracellular space] ⇌ L-Prolinylglycine [periplasm] | several | - | - | -
L-proline transport via diffusion (extracellular to periplasm) | L-Proline [extracellular space] ⇌ L-Proline [periplasm] | several | - | - | -
Putrescine transport via diffusion (extracellular to periplasm) | Putrescine [extracellular space] ⇌ Putrescine [periplasm] | several | - | - | -
Pyruvate transport via diffusion (extracellular to periplasm) | Pyruvate [extracellular space] ⇌ Pyruvate [periplasm] | several | - | motB [WP_008173542_1] | -
Ribose transport via diffusion (extracellular to periplasm) | D-Ribose [extracellular space] ⇌ D-Ribose [periplasm] | several | - | - | -
Sulfite transport via diffusion (extracellular to periplasm) | Sulfite [extracellular space] ⇌ Sulfite [periplasm] | several | - | motB [WP_008173542_1] | -
Sulfate transport via diffusion (extracellular to periplasm) | Sulfate [extracellular space] ⇌ Sulfate [periplasm] | several | - | motB [WP_008173542_1] | -
Tartrate transport via diffusion (extracellular to periplasm) | L-tartrate [extracellular space] ⇌ L-tartrate [periplasm] | several | - | - | -
Taurine transport via diffusion (extracellular to periplasm) | Taurine [extracellular space] ⇌ Taurine [periplasm] | several | - | motB [WP_008173542_1] | -
Thiosulfate transport via diffusion (extracellular to periplasm) | Thiosulfate [extracellular space] ⇌ Thiosulfate [periplasm] | several | - | motB [WP_008173542_1] | -
L-valine transport via diffusion (extracellular to periplasm) | L-Valine [extracellular space] ⇌ L-Valine [periplasm] | several | - | motB [WP_008173542_1] | -
Zinc (Zn+2) transport via diffusion (extracellular to periplasm) | Zinc [extracellular space] ⇌ Zinc [periplasm] | several | - | motB [WP_008173542_1] | -